Ascorbate and aldarate metabolism - Bacillus sp. V3
KEGG pathway bacv00053
Organism: Bacillus sp. V3 (Prokaryotes > Bacteria > Bacilli > Bacillus)
Derived from the reference map by orthology, which does not show that the pathway is active here.
Only part of this genome's gene assignments is listed here.
Class: Metabolism > Carbohydrate metabolism

Reactions:
- D-Glucuronolactone <=> D-Glucarate. D-Glucuronolactone + NAD+ + 2 H2O <=> D-Glucarate + NADH + H+ (R02957, EC 1.2.1.3). Catalysed by aldehyde dehydrogenase (NAD+): I7V34_12295.
- 2,5-Dioxopentanoate <=> 2-Oxoglutarate. 2,5-Dioxopentanoate + NADP+ + H2O <=> 2-Oxoglutarate + NADPH + H+ (R00264, EC 1.2.1.3). Catalysed by aldehyde dehydrogenase (NAD+): I7V34_12295.
